Prevotella_SEED_model (itsamit/BovineGut): Thiamine metabolism
Organism: an organism or community that the file does not name
6 reactions and 8 genes.
The model file names no subsystems; reactions are grouped by the subsystem or pathway that their identifiers have in BiGG, VMH, KEGG or MetaCyc, so a group may be only a fragment of its pathway.

1. Thiamin hydrolase (rxn01537_c0), EC 3.5.99.2
   H2O + Thiamin → H+ + Toxopyrimidine + 4-Methyl-5--2-hydroxyethyl-thiazole  (cytosol_0)
   Genes: fig|6666666.670881.peg.1221 or fig|6666666.670881.peg.114

2. ATP:4-amino-5-hydroxymethyl-2-methylpyrimidine 5-phosphotransferase (rxn02484_c0), EC 2.7.1.49
   ATP + Toxopyrimidine ⇌ ADP + H+ + 4-Amino-5-phosphomethyl-2-methylpyrimidine  (cytosol_0)
   Genes: fig|6666666.670881.peg.410 or fig|6666666.670881.peg.2889

3. ATP:4-amino-2-methyl-5-phosphomethylpyrimidine phosphotransferase (rxn03108_c0), EC 2.7.4.7
   ATP + H+ + 4-Amino-5-phosphomethyl-2-methylpyrimidine ⇌ ADP + 4-Amino-2-methyl-5-diphosphomethylpyrimidine  (cytosol_0)
   Genes: fig|6666666.670881.peg.410 or fig|6666666.670881.peg.2889

4. 2 methyl 4 amino 5 hydroxymethylpyrimidine diphosphate 4 methyl 5 2 phosphoethyl thiazole 2 methyl 4 aminopyridine 5 methenyltransferase (rxn02305_c0), EC 2.5.1.3
   4-Methyl-5--2-phosphoethyl-thiazole + 4-Amino-2-methyl-5-diphosphomethylpyrimidine ⇌ PPi + Thiamine phosphate  (cytosol_0)
   Genes: fig|6666666.670881.peg.404 or fig|6666666.670881.peg.694

5. ATP:thiamin-phosphate phosphotransferase (rxn00438_c0), EC 2.7.4.16
   ATP + H+ + Thiamine phosphate ⇌ ADP + TPP  (cytosol_0)
   Genes: fig|6666666.670881.peg.311

6. 1-Deoxy-D-xylulose-5-phosphate pyruvate-lyase (carboxylating) (rxn03909_c0), EC 2.2.1.7
   Pyruvate + H+ + Glyceraldehyde3-phosphate → CO2 + 1-deoxy-D-xylulose5-phosphate  (cytosol_0)
   Genes: fig|6666666.670881.peg.3017

Genes: fig|6666666.670881.peg.404, fig|6666666.670881.peg.694, fig|6666666.670881.peg.410, fig|6666666.670881.peg.2889, fig|6666666.670881.peg.1221, fig|6666666.670881.peg.114, fig|6666666.670881.peg.3017, fig|6666666.670881.peg.311